AGORA2 Escherichia coli 96 0428: Bile acid metabolism
Organism: Escherichia coli 96 0428
6 reactions and 2 genes.

1. 7-alpha-hydroxysteroid dehydrogenase (7AHSDH)
   Cholate + NAD+ <=> 3alpha,12alpha-Dihydroxy-7-oxo-5beta-cholanate + H+ + NADH  (cytosol)

2. 7-alpha hydroxysteroid dehydrogenase, NAD+ dependent, cholate specific, periplasmatic (7AHSDHepp)
   Cholate [periplasm] + NAD+ [cytosol] <=> 3alpha,12alpha-Dihydroxy-7-oxo-5beta-cholanate [periplasm] + H+ [cytosol] + NADH [cytosol]

3. 7-alpha hydroxysteroid dehydrogenase, NAD+ dependent, chenodeoxycholate specific, periplasmatic (CDCA7aHSDHepp)
   chenodeoxycholate [periplasm] + NAD+ [cytosol] <=> 7-Dehydrochenodeoxycholate [periplasm] + H+ [cytosol] + NADH [cytosol]

4. Glycodeoxycholate hydrolysis by bile salt hydrolase (EC 3.5.1.24), periplasmatic (GDCABSHepp)
   Glycodeoxycholic Acid + H2O => deoxycholic acid + Glycine + H+  (periplasm)

5. rxn03289 (HC01459OR)
   3alpha,7alpha,12alpha,24-Tetrahydroxy-5beta-cholestanoyl-CoA + NAD+ <=> 3alpha,7alpha,12alpha-trihydroxy-24-oxo-5beta-cholestan-26-oyl-CoA(4-) + H+ + NADH  (cytosol)
   Genes: BE38_RS09655 or BE38_RS02135

6. Taurodeoxycholate hydrolysis by bile salt hydrolase (EC 3.5.1.24), periplasmatic (TDCABSHepp)
   H2O + Taurodeoxycholic acid => deoxycholic acid + Taurine  (periplasm)